Vitamin B2 metabolism in Bacillus cereus BAG5X12 1
Subsystem of AGORA2 Bacillus cereus BAG5X12 1, a genome-scale metabolic model of Bacillus cereus BAG5X12 1, version 2.01. It holds 13 reactions and 21 genes.

- D-ribulose 5-phosphate(2-) -> 3,4-dihydroxy-2-butanone 4-phosphate + Formate + H+ in the cytosol. 3,4-Dihydroxy-2-butanone-4-phosphate synthase (EC 4.1.99.12), encoded by 1053190.3.824_6.peg.
- 4-(1-D-Ribitylamino)-5-aminouracil + 3,4-dihydroxy-2-butanone 4-phosphate -> 6,7-Dimethyl-8-(1-D-ribityl)lumazine + 2 H2O + phosphate in the cytosol. riboflavin synthase (EC 2.5.1.9), encoded by 1053190.3.823_8.peg.
- 2 6,7-Dimethyl-8-(1-D-ribityl)lumazine -> 4-(1-D-Ribitylamino)-5-aminouracil + Riboflavin in the cytosol. riboflavin synthase (EC 2.5.1.9), encoded by 1053190.3.825_10.peg.
- ATP + Riboflavin -> ADP + FMN + H+ in the cytosol. Riboflavin Kinase (EC 2.7.1.26), encoded by 1053190.3.1129_17_19.peg.
- ATP + FMN + H+ -> FAD + Diphosphate in the cytosol. FMN Adenylyltransferase (EC 2.7.7.2), encoded by 1053190.3.1129_17_19.peg.
- 2,5-Diamino-6-(ribosylamino)-4-(3H)-pyrimidinone 5-phosphate + H2O + H+ -> 5-Amino-6-(5-phosphoribosylamino)uracil + Ammonium in the cytosol. diaminohydroxyphosphoribosylaminopryrimidine deaminase (25drapp) (EC 3.5.4.26), encoded by 1053190.3."1556_2_5.peg or 1053190.3.826_2_5".peg.
- 5-Amino-6-(5-phosphoribosylamino)uracil + H+ + NADPH -> 5-Amino-6-(5-phosphoribitylamino)uracil + NADP+ in the cytosol. 5-amino-6-(5-phosphoribosylamino)uracil reductase (EC 1.1.1.193), encoded by 1053190.3."1556_2_5.peg or 1053190.3.826_2_5".peg.
- 5-Amino-6-(5-phosphoribitylamino)uracil + H2O -> 4-(1-D-Ribitylamino)-5-aminouracil + phosphate in the cytosol. pyrimidine phosphatase (EC 3.1.3.-), encoded by 1053190.3.3673.peg.
- 4 Fe2+ + 4 H+ + O2 -> 4 Fe3+ + 2 H2O in the cytosol. Ferroxidase (EC 1.16.3.1), encoded by IEG_RS23495 or IEG_RS14590.
- GTP + 3 H2O -> 2,5-Diamino-6-hydroxy-4-(5-phosphoribosylamino)-pyrimidine + Formate + 2 H+ + Diphosphate in the cytosol. GTP cyclohydrolase II (EC 3.5.4.25), encoded by 1053190.3."1555.peg or 1053190.3.824_6".peg.
- 2,5-Diamino-6-hydroxy-4-(5-phosphoribosylamino)-pyrimidine + H2O + H+ -> 5-Amino-6-(5-phosphoribosylamino)uracil + Ammonium in the cytosol. diaminohydroxyphosphoribosylaminopyrimidine deaminase (EC 3.5.4.26), encoded by (IEG_RS04260 or IEG_RS07900) and (IEG_RS07900 or IEG_RS04260).
- ATP + GTP -> AMP + Guanosine 3-diphosphate 5-triphosphate + H+ in the cytosol. GTP diphosphokinase (EC 2.7.6.5), encoded by IEG_RS02765 or (IEG_RS03075 or WP_001262811.1 or IEG_RS18230 or WP_000456230.1 or WP_001081482.1).
- H2O + NMN -> phosphate + N-Ribosylnicotinamide in the cytosol. 5-Nucleotidase (dTMP) (EC 3.1.3.35, 3.1.3.5, 3.1.3.89), encoded by IEG_RS04305 or IEG_RS08945.